One subsystem of AGORA2 Salmonella enterica subsp enterica serovar Hadar str RI 05P066, a genome-scale metabolic model of Salmonella enterica subsp enterica serovar Hadar str RI 05P066, version 2.01: 6 reactions and 4 genes.

1. UDP-apiose:apigenin 7-O-beta-D-glucoside 2-O-beta-D-apiofuranosyltransferase
   Apigenin 7-O-beta-D-glucoside + UDP-apiose <-> Apigenin 7-O-[beta-D-apiosyl-(1->2)-beta-D-glucoside] + H+ + UDP  (cytosol)
   Genes: SEH_RS14280

2. arabinotriose arabinosidase, periplasmatic
   Arabinotriose + 2 H2O -> 3 L-arabinose  (periplasm)

3. ATP:L-arabinose 1-phosphotransferase
   L-arabinose + ATP <-> ADP + beta-L-Arabinose 1-phosphate  (cytosol)
   Genes: SEH_RS21935 or WP_000143970.1

4. a-galactosidase (melibiose), EC 3.2.1.22
   H2O + Melibiose -> D-Galactose + D-glucose  (cytosol)
   Genes: SEH_RS23200

5. a-galactosidase (stachyose), EC 3.2.1.22
   H2O + Stachyose <-> D-Galactose + Raffinose  (cytosol)
   Genes: SEH_RS23200

6. Raffinose galactohydrolase, EC 3.2.1.22
   H2O + Raffinose -> D-Galactose + Sucrose  (cytosol)
   Genes: SEH_RS23200

Subsystem: Plant polysaccharide degradation